AGORA2 Escherichia coli BCE002 MS12: Sulfur metabolism
Organism: Escherichia coli BCE002 MS12
13 reactions and 20 genes.

1. S-Alkyl-L-cysteine S-oxide alkyl-sulfenate-lyase (ACOASL)
   S-Alkyl-L-cysteine S-oxide <=> 2-aminoacrylic acid + Alkyl sulfenate  (cytosol)
   Genes: WP_000763931.1 or ECBCE002MS12_RS07080

2. Adenosine phosphosulfate reductase (Menaquinol) (APSRmq), EC 1.8.4.8
   Menaquinol 8 + Phosphoadenosine phosphosulfate => 2 H+ + Menaquinone 8 + adenosine 3,5-bismonophosphate(4-) + Sulfite  (cytosol)
   Genes: 1116112.3.3056_12.peg

3. sulfite reductase (NADPH2) (SULRi), EC 1.8.1.2
   5 H+ + 3 NADPH + Sulfite => 3 H2O + Hydrogen sulfide + 3 NADP+  (cytosol)
   Genes: 1116112.3.3057_14.peg or 1116112.3.3058_15.peg

4. Thiosulfate thiol sulfurtransferase (TSULST)
   2 Reduced glutathione + thiosulfate(2-) <=> Oxidized glutathione + Hydrogen sulfide + Sulfite  (cytosol)
   Genes: WP_000144602.1

5. Thiosulfate Sulfurtransferase (THSFST), EC 2.8.1.1
   hydrogen cyanide + thiosulfate(2-) <=> H+ + Sulfite + thiocyanate  (cytosol)
   Genes: ECBCE002MS12_RS05415

6. thiol-containing-reductant:hydroperoxide oxidoreductase (H2O2OR)
   2 Aryl thiol + Hydroperoxide <=> H2O + alcohol + Oxidized thiol-containing reductant (R-S-S-R)  (cytosol)
   Genes: WP_001068682.1

7. S-Methyl-3-phospho-1-thio-D-glycerate phosphohydrolase (MPTGPH)
   H2O + S-Methyl-3-phospho-1-thio-D-glycerate <=> H+ + S-Methyl-1-thio-D-glycerate + phosphate  (cytosol)
   Genes: WP_000032688.1 or ECBCE002MS12_RS05610

8. Sulfoacetaldehyde acetyltransferase (SACALDACT), EC 2.3.3.15
   phosphate + Sulfoacetaldehyde => Acetyl phosphate + H+ + Sulfite  (cytosol)
   Genes: ECBCE002MS12_RS20375 or WP_001285909.1

9. Sulfate adenyltransferase (SADT2), EC 2.7.7.4
   ATP + GTP + H2O + sulfate => 5-adenylyl sulfate(2-) + GDP + phosphate + Diphosphate  (cytosol)
   Genes: ECBCE002MS12_RS08550 and ECBCE002MS12_RS08555

10. Taurine dioxygenase (TAUDO), EC 1.14.11.17
   2-Oxoglutarate + O2 + Taurine => Aminoacetaldehyde + CO2 + H+ + Sulfite + Succinate  (cytosol)
   Genes: ECBCE002MS12_RS20215

11. FMN-dependent monooxygenase taurine (TFMO2)
   Reduced FMN + O2 + Taurine => Aminoacetaldehyde + FMN + H2O + H+ + Sulfite  (cytosol)
   Genes: WP_000055996.1 or ECBCE002MS12_RS17515

12. AMP,sulfite:thioredoxin-disulfide oxidoreductase(adenosine-5-phosphosulfate-forming) (PAAMOR), EC 1.8.4.10
   H2O + Phosphoadenosine phosphosulfate + Reduced thioredoxin => AMP + 2 H+ + phosphate + Sulfite + Oxidized thioredoxin  (cytosol)
   Genes: ECBCE002MS12_RS08500 and unknown gene

13. Thioredoxin reductase (EC 1.8.1.9) (TRDRr)
   H+ + NADPH + Oxidized thioredoxin <=> NADP+ + Reduced thioredoxin  (cytosol)
   Genes: ECBCE002MS12_RS17750 or WP_000537418.1

Genes: WP_000763931.1, ECBCE002MS12_RS07080, 1116112.3.3056_12.peg, WP_001068682.1, WP_000032688.1, ECBCE002MS12_RS05610, ECBCE002MS12_RS08500, ECBCE002MS12_RS20375, WP_001285909.1, ECBCE002MS12_RS08550, ECBCE002MS12_RS08555, 1116112.3.3057_14.peg, 1116112.3.3058_15.peg, ECBCE002MS12_RS20215, WP_000055996.1, ECBCE002MS12_RS17515, ECBCE002MS12_RS05415, ECBCE002MS12_RS17750, WP_000537418.1, WP_000144602.1